One subsystem of Path2Models BMID000000140299, a genome-scale metabolic model of Legionella pneumophila (strain Corby): 13 reactions and 16 genes.
The model assigns no subsystems; reactions are grouped by the KEGG pathway of their KEGG reaction, so a group may be only a fragment of its pathway. Arrows are two-way because the pipeline did not curate directions.

1. (S)-3-Hydroxybutanoyl-CoA hydro-lyase, EC 4.2.1.-, 4.2.1.116, 4.2.1.17, 4.2.1.55
   H2O + crotonoyl-CoA(4-) <=> (S)-3-hydroxybutanoyl-CoA(4-)  (intracellular)
   Genes: LPC_1023 or LPC_2424
   KEGG R03026

2. (S)-3-Hydroxybutanoyl-CoA:NAD+ oxidoreductase, EC 1.1.1.157, 1.1.1.211, 1.1.1.35
   H(+) + NADH(2-) + acetoacetyl-CoA(4-) <=> (S)-3-hydroxybutanoyl-CoA(4-) + NAD(+)  (intracellular)
   Genes: LPC_0768 or LPC_1023 or LPC_1415
   KEGG R01975

3. 2-oxoadipate dehydrogenase complex, EC 1.2.1.52, 1.2.4.2, 1.8.1.4, 2.3.1.61
   CoA + 2-oxoadipate(2-) + NAD(+) <=> NADH(2-) + CO(2) + glutaryl-CoA(5-)  (intracellular)
   Genes: LPC_2770
   KEGG R01933

4. Glutaryl-CoA:(acceptor) 2,3-oxidoreductase (decarboxylating), EC 1.3.8.6, 1.3.99.7
   CO(2) + crotonoyl-CoA(4-) + a reduced electron-transfer flavoprotein <=> Electron-transferring flavoprotein + glutaryl-CoA(5-)  (intracellular)
   Genes: LPC_0567
   KEGG R02488

5. 3-(indol-3-yl)pyruvate carboxy-lyase [(2-indol-3-yl)acetaldehyde-forming], EC 4.1.1.43, 4.1.1.74
   H(+) + 3-(indol-3-yl)pyruvate <=> CO(2) + indole-3-acetaldehyde  (intracellular)
   Genes: LPC_0618
   KEGG R01974

6. Indole-3-acetaldehyde:NAD+ oxidoreductase, EC 1.2.1.3
   H2O + indole-3-acetaldehyde + NAD(+) <=> 2 H(+) + NADH(2-) + indole-3-acetate  (intracellular)
   Genes: LPC_0767
   KEGG R02678

7. Indole-3-acetamide amidohydrolase, EC 3.5.1.4
   H2O + indole-3-acetamide <=> NH4(+) + indole-3-acetate  (intracellular)
   Genes: LPC_1824 or LPC_3137
   KEGG R03096

8. 3-Indoleacetonitrile aminohydrolase, EC 3.5.5.1
   H(+) + indole-3-acetonitrile + 2 H2O <=> H(+) + NH4(+) + indole-3-acetate  (intracellular)
   Genes: LPC_2337
   KEGG R03093

9. 5-Hydroxyindoleacetaldehyde:NAD+ oxidoreductase, EC 1.2.1.3
   2 H(+) + NADH(2-) + (5-hydroxyindol-3-yl)acetate <=> (5-hydroxyindol-3-yl)acetaldehyde + H2O + NAD(+)  (intracellular)
   Genes: LPC_0767
   KEGG R04903

10. 5-hydroxyindoleacetaldehyde:oxygen oxidoreductase, EC 1.2.3.1
   H(+) + (5-hydroxyindol-3-yl)acetate + hydrogen peroxide <=> (5-hydroxyindol-3-yl)acetaldehyde + H2O + dioxygen  (intracellular)
   Genes: LPC_0767
   KEGG R04904

11. L-Kynurenine,NADPH:oxygen oxidoreductase (3-hydroxylating), EC 1.14.13.9
   H2O + NADP(+) + 3-hydroxy-L-kynurenine zwitterion <=> H(+) + L-kynurenine zwitterion + dioxygen + NADPH  (intracellular)
   Genes: LPC_2401
   KEGG R01960

12. R02670, EC 1.11.1.21, 1.11.1.6
   2 H(+) + 2 hydrogen peroxide + 2 superoxide + Cinnavalininate <=> 2 3-hydroxyanthranilate + 4 dioxygen  (intracellular)
   Genes: LPC_0271 or LPC_2090
   KEGG R02670

13. Acetyl-CoA:acetyl-CoA C-acetyltransferase, EC 2.3.1.16, 2.3.1.9
   CoA + acetoacetyl-CoA(4-) <=> 2 acetyl-CoA(4-)  (intracellular)
   Genes: LPC_1024 or LPC_1269
   KEGG R00238

Genes: LPC_0768, LPC_1023, LPC_1415, LPC_2424, LPC_1024, LPC_1269, LPC_0567, LPC_0618, LPC_2770, LPC_2401, LPC_0767, LPC_1824, LPC_3137, LPC_2337, LPC_0271, LPC_2090

Subsystem: Tryptophan metabolism